One subsystem of AGORA2 Bacillus cereus BAG3X2 1, a genome-scale metabolic model of Bacillus cereus BAG3X2 1, version 2.01: 16 reactions and 31 genes.

1. 1-pyrroline-5-carboxylate dehydrogenase, EC 1.5.1.12
   1-Pyrroline-5-carboxylate + 2 H2O + NAD+ → L-glutamate + H+ + NADH  (cytosol)
   Genes: IE3_RS25120

2. ATP:L-glutamate 1-phosphotransferase
   ATP + L-glutamate + H+ ⇌ ADP + L-Glutamyl 1-phosphate  (cytosol)
   Genes: IE3_RS02290 or WP_001036334.1

3. Glutamine Synthetase, EC 6.3.1.2
   ATP + L-glutamate + Ammonium → ADP + L-glutamine + H+ + phosphate  (cytosol)
   Genes: 1053183.3.1890_18.peg

4. L-Glutamine:D-glutamyl-peptide 5-glutamyltransferase
   D-Glutamyl-peptide + L-glutamine ⇌ 5-L-Glutamyl-D-glutamyl-peptide + Ammonium  (cytosol)
   Genes: WP_000635344.1 or IE3_RS08100

5. glutaminase, EC 1.4.1.13, 1.4.7.1, 3.5.1.2, 3.5.1.38, 4.3.3.6, 6.3.4.2, 6.3.5.2, 6.3.5.4, 6.3.5.5
   L-glutamine + H2O → L-glutamate + Ammonium  (cytosol)
   Genes: 1053183.3.4939.peg

6. Glutamate Decarboxylase, EC 4.1.1.15
   L-glutamate + H+ → 4-Aminobutanoate + CO2  (cytosol)
   Genes: IE3_RS08105 or WP_001075306.1 or WP_000084908.1

7. 4-aminobutyrate transaminase, EC 2.6.1.19
   4-Aminobutanoate + 2-Oxoglutarate → L-glutamate + Succinic semialdehyde  (cytosol)
   Genes: IE3_RS25050 or IE3_RS15250

8. glutamate dehydrogenase (NAD), EC 1.4.1.4
   L-glutamate + H2O + NAD+ → 2-Oxoglutarate + H+ + NADH + Ammonium  (cytosol)
   Genes: 1053183.3.3981_6.peg or 1053183.3.4125_6.peg

9. D-alanine transaminase, EC 2.6.1.21
   2-Oxoglutarate + D-alanine ⇌ D-Glutamate + Pyruvate  (cytosol)
   Genes: (IE3_RS01805 or IE3_RS16180) or (WP_000648381.1 or WP_050552484.1)

10. D-Glutamate hydro-lyase (cyclizing)
   D-Glutamate ⇌ 5-Oxo-D-proline + H2O  (cytosol)
   Genes: IE3_RS05715 or WP_000621703.1

11. D-Glutamate(D-aspartate):oxygen oxidoreductase (deaminating)
   D-Glutamate + H2O + O2 → 2-Oxoglutarate + Hydrogen peroxide + Ammonium  (cytosol)
   Genes: WP_001215282.1

12. glutamate dehydrogenase (NADP), EC 1.4.1.4
   L-glutamate + H2O + NADP+ ⇌ 2-Oxoglutarate + H+ + NADPH + Ammonium  (cytosol)
   Genes: 1053183.3.3981_2.peg or 1053183.3.4125_2.peg

13. L-Glutamate:NADP+ oxidoreductase (transaminating), EC 1.4.1.13
   2 L-glutamate + NADP+ ⇌ 2-Oxoglutarate + L-glutamine + H+ + NADPH  (cytosol)
   Genes: unknown gene and (IE3_RS24330 or IE3_RS13075 or IE3_RS09500 or IE3_RS20875 or IE3_RS13570)

14. glutamate synthase (NADH2), EC 1.4.1.13
   2-Oxoglutarate + L-glutamine + H+ + NADH → 2 L-glutamate + NAD+  (cytosol)
   Genes: 1053183.3.4909_1.peg

15. glutamate racemase, EC 5.1.1.3
   D-Glutamate ⇌ L-glutamate  (cytosol)
   Genes: 1053183.3.1081.peg or 1053183.3.4585.peg

16. 1-pyrroline-5-carboxylate dehydrogenase, EC 1.5.1.12
   L-Glutamate 5-semialdehyde + H2O + NAD+ → L-glutamate + 2 H+ + NADH  (cytosol)
   Genes: IE3_RS25120

Subsystem: Glutamate metabolism